Cardiolipin Biosynthesis CL(i-12:0/i-19:0/a-17:0/i-15:0) (SMP0053387, PW054295)

Organism: Homo sapiens
Category: Disease

Description
Cardiolipin (CL) is an important component of the inner mitochondrial membrane where it constitutes about 20% of the total lipid composition. It is essential for the optimal function of numerous enzymes that are involved in mitochondrial energy metabolism. (Wikipedia) Cardiolipin biosynthesis occurs mainly in the mitochondria, but there also exists an alternative synthesis route for CDP-diacylglycerol that takes place in the endoplasmic reticulum. This second route may supplement this pathway. All membrane-localized enzymes are coloured dark green in the image. First, dihydroxyacetone phosphate (or glycerone phosphate) from glycolysis is used by the cytosolic enzyme glycerol-3-phosphate dehydrogenase [NAD(+)] to synthesize sn-glycerol 3-phosphate. Second, the mitochondrial outer membrane enzyme glycerol-3-phosphate acyltransferase esterifies an acyl-group to the sn-1 position of sn-glycerol 3-phosphate to form 1-acyl-sn-glycerol 3-phosphate (lysophosphatidic acid or LPA). Third, the enzyme 1-acyl-sn-glycerol-3-phosphate acyltransferase converts LPA into phosphatidic acid (PA or 1,2-diacyl-sn-glycerol 3-phosphate) by esterifying an acyl-group to the sn-2 position of the glycerol backbone. PA is then transferred to the inner mitochondrial membrane to continue cardiolipin synthesis. Fourth, magnesium-dependent phosphatidate cytidylyltransferase catalyzes the conversion of PA into CDP-diacylglycerol. Fifth, CDP-diacylglycerol--glycerol-3-phosphate 3-phosphatidyltransferase synthesizes phosphatidylglycerophosphate (PGP). Sixth, phosphatidylglycerophosphatase and protein-tyrosine phosphatase dephosphorylates PGP to form phosphatidylglycerol (PG). Last, cardiolipin synthase catalyzes the synthesis of cardiolipin by transferring a phosphatidyl group from a second CDP-diacylglycerol to PG. It requires a divalent metal cation cofactor. Newly synthesized cardiolipins undergo remodeling, a process carried out by the enzyme tafazzin. A mutated tafazzin gene disrupts this post-synthetic remodeling and causes Barth syndrome (BTHS), an X-linked human disease (PMID: 16973164). BTHS patients seem to lack acyl specificity and consequently, many potential cardiolipin species can exist (PMID: 16226238).

Reactions and transport
1. NADH + Dihydroxyacetone phosphate + Hydrogen Ion => NAD + Glycerol 3-phosphate; catalysed by Glycerol-3-phosphate dehydrogenase [NAD(+)], cytoplasmic (GPD1)
2. Isododecanoyl-CoA + Glycerol 3-phosphate => Coenzyme A + LPA(i-12:0/0:0); catalysed by Glycerol-3-phosphate acyltransferase 1, mitochondrial (GPAM)
3. LPA(i-12:0/0:0) + Isononadecanoyl-CoA => Coenzyme A + PA(i-12:0/i-19:0); catalysed by 1-acyl-sn-glycerol-3-phosphate acyltransferase epsilon (AGPAT5)
4. Cytidine triphosphate + PA(i-12:0/i-19:0) => CDP-DG(i-12:0/i-19:0) + Pyrophosphate; catalysed by Phosphatidate cytidylyltransferase 2 (CDS2); EC 2.7.7.41
5. CDP-DG(i-12:0/i-19:0) + Glycerol 3-phosphate => Cytidine monophosphate + PGP(i-12:0/i-19:0); catalysed by CDP-diacylglycerol--glycerol-3-phosphate 3-phosphatidyltransferase, mitochondrial (PGS1); EC 2.7.8.5
6. Water + PGP(i-12:0/i-19:0) => PG(i-12:0/i-19:0) + Phosphate; catalysed by Phosphatidylglycerophosphatase and protein-tyrosine phosphatase 1 (PTPMT1)
7. CDP-DG(a-17:0/i-15:0) + PG(i-12:0/i-19:0) => Cytidine monophosphate + CL(i-12:0/i-19:0/a-17:0/i-15:0); catalysed by Cardiolipin synthase (CRLS1)

Linked pathways
Glycolysis via Dihydroxyacetone phosphate

Proteins
Phosphatidate cytidylyltransferase 2 (CDS2, O95674); Cardiolipin synthase (CRLS1, Q9UJA2); CDP-diacylglycerol--glycerol-3-phosphate 3-phosphatidyltransferase, mitochondrial (PGS1, Q32NB8); Glycerol-3-phosphate acyltransferase 1, mitochondrial (GPAM, Q9HCL2); Glycerol-3-phosphate dehydrogenase [NAD(+)], cytoplasmic (GPD1, P21695); Phosphatidylglycerophosphatase and protein-tyrosine phosphatase 1 (PTPMT1, Q8WUK0); 1-acyl-sn-glycerol-3-phosphate acyltransferase epsilon (AGPAT5, Q9NUQ2)

Metabolites
CDP-DG(a-17:0/i-15:0); CDP-DG(i-12:0/i-19:0); CL(i-12:0/i-19:0/a-17:0/i-15:0); Coenzyme A; Cytidine monophosphate; Cytidine triphosphate; Dihydroxyacetone phosphate; Glycerol 3-phosphate; Hydrogen Ion; Isododecanoyl-CoA; Isononadecanoyl-CoA; LPA(i-12:0/0:0); NAD; NADH; PA(i-12:0/i-19:0); PG(i-12:0/i-19:0); PGP(i-12:0/i-19:0); Phosphate; Pyrophosphate; Water

References
PMID 16678169, PMID 21173190, PMID 22409430, PMID 18238778, PMID 16460752, PMID 24549054, PMID 7772607, PMID 14702039, PMID 17974005